EMBL GEMs Pseudoxanthomonas suwonensis J47: Transport, Outer Membrane
Organism: Pseudoxanthomonas suwonensis J47
22 reactions and 13 genes.
The model file names no subsystems; reactions are grouped by the subsystem or pathway that their identifiers have in BiGG, VMH, KEGG or MetaCyc, so a group may be only a fragment of its pathway.

1. Ketogluconate transport via diffusion  extracellular to periplasm
   2-Dehydro-D-gluconate [extracellular space] ⇌ 2-Dehydro-D-gluconate [periplasm]

2. 4-Hydroxybenzoate transport (extracellular)
   4-Hydroxybenzoate [extracellular space] ⇌ 4-Hydroxybenzoate [periplasm]
   Genes: WP_081721040.1

3. Arsenate transporter (extracellular to periplasm)
   Arsenate [extracellular space] ⇌ Arsenate [periplasm]
   Genes: WP_081721040.1

4. Benzoate transport via diffusion (extracellular to periplasm)
   Benzoate [extracellular space] ⇌ Benzoate [periplasm]
   Genes: WP_081721040.1

5. Cromate transport via diffusion (extracellular to periplasm)
   Chromate [extracellular space] ⇌ Chromate [periplasm]
   Genes: WP_081721040.1

6. Fatty acid (dodecanoate) transport via facilitated irreversible diffusion (extracellular to periplasm)
   Dodecanoate (n-C12:0) [extracellular space] → Dodecanoate (n-C12:0) [periplasm]
   Genes: WP_024869167.1

7. Guanine transport via diffusion (extracellular to periplasm)
   Guanine [extracellular space] ⇌ Guanine [periplasm]
   Genes: WP_081721040.1

8. Hexadecanoate transport via facilitated irreversible diffusion (extracellular to periplasm)
   Hexadecanoate (n-C16:0) [extracellular space] → Hexadecanoate (n-C16:0) [periplasm]
   Genes: WP_024869167.1

9. Hexadecenoate transport via facilitated irreversible diffusion (extracellular to periplasm)
   Hexadecenoate (n-C16:1) [extracellular space] → Hexadecenoate (n-C16:1) [periplasm]
   Genes: WP_024869167.1

10. 4-hydroxyphenylacetate transport via diffusion (extracellular to periplasm)
   4-Hydroxyphenylacetate [extracellular space] ⇌ 4-Hydroxyphenylacetate [periplasm]
   Genes: WP_028920328.1

11. Isobutyrate transport via diffusion (extracellular to periplasm)
   Isobutyrate [extracellular space] ⇌ Isobutyrate [periplasm]
   Genes: WP_081721040.1

12. KDO(2)-lipid IV A transport via vector (periplasm to extracellular)
   KDO(2)-lipid IV(A) [periplasm] → KDO(2)-lipid IV(A) [extracellular space]

13. Octadecanoate transport via facilitated irreversible diffusion (extracellular to periplasm)
   Octadecanoate (n-C18:0) [extracellular space] → Octadecanoate (n-C18:0) [periplasm]
   Genes: WP_024869167.1

14. Octadecenoate (n-C18:1) transport via facilitated irreversible diffusion (extracellular to periplasm)
   Octadecenoate (n-C18:1) [extracellular space] → Octadecenoate (n-C18:1) [periplasm]
   Genes: WP_024869167.1

15. Salmochelin S4 Fe III transport via ton system extracellular
   H+ [periplasm] + Salmochelin-S4-Fe-III [extracellular space] → H+ [cytosol] + Salmochelin-S4-Fe-III [periplasm]
   Genes: (WP_024868401.1 and WP_028919323.1 and WP_028919357.1 and WP_028919989.1) or (WP_024868401.1 and WP_028919323.1 and WP_028919932.1 and WP_028919989.1) or (WP_024868401.1 and WP_028919323.1 and WP_028919989.1 and WP_028928065.1)

16. Toluene  outer membrane porin transport
   Toluene [extracellular space] ⇌ Toluene [periplasm]
   Genes: WP_081721040.1

17. Tetradecanoate transport via facilitated irreversible diffusion (extracellular to periplasm)
   Tetradecanoate (n-C14:0) [extracellular space] → Tetradecanoate (n-C14:0) [periplasm]
   Genes: WP_024869167.1

18. Tetradecenoate transport via facilitated irreversible diffusion (extracellular to periplasm)
   Tetradecenoate (n-C14:1) [extracellular space] → Tetradecenoate (n-C14:1) [periplasm]
   Genes: WP_024869167.1

19. Novobiocin transport via diffusion (extracellular to periplasm)
   Novobiocin [extracellular space] ⇌ Novobiocin [periplasm]
   Genes: none (spontaneous)

20. Novobiocin transport via TolC system
   H+ [periplasm] + Novobiocin [periplasm] → H+ [cytosol] + Novobiocin [extracellular space]
   Genes: (WP_024867919.1 and WP_028918712.1 and WP_028920238.1) or (WP_024867919.1 and WP_028918712.1 and WP_028920400.1)

21. Rifampin transport via diffusion (extracellular to periplasm)
   Rifampin [extracellular space] ⇌ Rifampin [periplasm]
   Genes: none (spontaneous)

22. Rifampin transport via TolC system
   H+ [periplasm] + Rifampin [periplasm] → H+ [cytosol] + Rifampin [extracellular space]
   Genes: (WP_024867919.1 and WP_028918712.1 and WP_028920238.1) or (WP_024867919.1 and WP_028918712.1 and WP_028920400.1)

Genes: WP_081721040.1, WP_024869167.1, WP_028920328.1, WP_024867919.1, WP_028918712.1, WP_028920238.1, WP_028920400.1, WP_024868401.1, WP_028919323.1, WP_028919357.1, WP_028919989.1, WP_028919932.1, WP_028928065.1